Transport, periplasmatic in Salmonella enterica subsp enterica serovar Montevideo str 80959 06 (part 5 of 6)
Subsystem of AGORA2 Salmonella enterica subsp enterica serovar Montevideo str 80959 06, a genome-scale metabolic model of Salmonella enterica subsp enterica serovar Montevideo str 80959 06, version 2.01. It holds 1074 reactions.

reaction | equation | compartment | EC | gene rule | PMID
Mn2+ diffusion extracellular to periplasm | Mn2+ [extracellular space] <-> Mn2+ [periplasm] | several | - | - | -
manganese transport via ABC system, periplasmatic | ATP [cytosol] + H2O [cytosol] + Mn2+ [periplasm] -> ADP [cytosol] + H+ [cytosol] + Mn2+ [cytosol] + phosphate [cytosol] | several | - | - | -
manganese transport in via proton symport, periplasmatic | H+ [periplasm] + Mn2+ [periplasm] -> H+ [cytosol] + Mn2+ [cytosol] | several | - | - | -
D-Mannitol diffusion extracellular to periplasm | D-Mannitol [extracellular space] <-> D-Mannitol [periplasm] | several | - | - | -
mannitol transport via PEP:Pyr PTS, periplasmatic | D-Mannitol [periplasm] + Phosphoenolpyruvate [cytosol] -> D-Mannitol 1-phosphate [cytosol] + Pyruvate [cytosol] | several | - | - | -
Morphine 3-Glucuronide diffusion extracellular to periplasm | Morphine 3-Glucuronide [extracellular space] <-> Morphine 3-Glucuronide [periplasm] | several | - | - | -
Glucuronate transport in via proton symport Morphine 3-Glucuronide, periplasmatic | H+ [periplasm] + Morphine 3-Glucuronide [periplasm] -> H+ [cytosol] + Morphine 3-Glucuronide [cytosol] | several | - | - | -
Morphine 6-Glucuronide diffusion extracellular to periplasm | Morphine 6-Glucuronide [extracellular space] <-> Morphine 6-Glucuronide [periplasm] | several | - | - | -
Glucuronate transport in via proton symport Morphine 6-Glucuronide, periplasmatic | H+ [periplasm] + Morphine 6-Glucuronide [periplasm] -> H+ [cytosol] + Morphine 6-Glucuronide [cytosol] | several | - | - | -
beta-glucuronidase reaction product export Morphine, periplasmatic | Morphine [cytosol] -> Morphine [periplasm] | several | - | - | -
Morphine diffusion extracellular to periplasm | Morphine [extracellular space] <-> Morphine [periplasm] | several | - | - | -
Metronidazole Beta-D-Glucuronide diffusion extracellular to periplasm | Metronidazole Beta-D-Glucuronide [extracellular space] <-> Metronidazole Beta-D-Glucuronide [periplasm] | several | - | - | -
Glucuronate transport in via proton symport Metronidazole Beta-D-Glucuronide, periplasmatic | H+ [periplasm] + Metronidazole Beta-D-Glucuronide [periplasm] -> H+ [cytosol] + Metronidazole Beta-D-Glucuronide [cytosol] | several | - | - | -
beta-glucuronidase reaction product export Metronidazole, periplasmatic | Metronidazole [cytosol] -> Metronidazole [periplasm] | several | - | - | -
Metronidazole diffusion extracellular to periplasm | Metronidazole [extracellular space] <-> Metronidazole [periplasm] | several | - | - | -
Sodium diffusion extracellular to periplasm | Sodium [extracellular space] <-> Sodium [periplasm] | several | - | - | -
sodium transport out via proton antiport, periplasmatic | H+ [periplasm] + Sodium [cytosol] -> H+ [cytosol] + Sodium [periplasm] | several | - | - | -
Nitrosochloramphenicol diffusion extracellular to periplasm | Nitrosochloramphenicol [extracellular space] <-> Nitrosochloramphenicol [periplasm] | several | - | - | -
Transport of Ammonium ion, periplasmatic | Ammonium [periplasm] <-> Ammonium [cytosol] | several | - | - | -
Ammonium diffusion extracellular to periplasm | Ammonium [extracellular space] <-> Ammonium [periplasm] | several | - | - | -
nickel diffusion extracellular to periplasm | nickel [extracellular space] <-> nickel [periplasm] | several | - | - | -
nickel transport via ABC system, periplasmatic | ATP [cytosol] + H2O [cytosol] + nickel [periplasm] -> ADP [cytosol] + H+ [cytosol] + nickel [cytosol] + phosphate [cytosol] | several | - | - | -
NMN diffusion extracellular to periplasm | NMN [extracellular space] <-> NMN [periplasm] | several | - | - | -
NMN permease, periplasmatic | NMN [periplasm] -> NMN [cytosol] | several | - | - | -
Nitrite diffusion extracellular to periplasm | Nitrite [extracellular space] <-> Nitrite [periplasm] | several | - | - | -
nitrite transport in via proton symport, irreversible, periplasmatic | H+ [periplasm] + Nitrite [periplasm] -> H+ [cytosol] + Nitrite [cytosol] | several | - | - | -
nitrate transport in via nitrite antiport, periplasmatic | Nitrite [cytosol] + Nitrate [periplasm] -> Nitrite [periplasm] + Nitrate [cytosol] | several | - | - | -
Nitrate diffusion extracellular to periplasm | Nitrate [extracellular space] <-> Nitrate [periplasm] | several | - | - | -
nitrate transport in via proton symport, periplasmatic | H+ [periplasm] + Nitrate [periplasm] -> H+ [cytosol] + Nitrate [cytosol] | several | - | - | -
Nisoldipine (M5) Glucuronide diffusion extracellular to periplasm | Nisoldipine (M5) Glucuronide [extracellular space] <-> Nisoldipine (M5) Glucuronide [periplasm] | several | - | - | -
Glucuronate transport in via proton symport Nisoldipine (M5) Glucuronide, periplasmatic | H+ [periplasm] + Nisoldipine (M5) Glucuronide [periplasm] -> H+ [cytosol] + Nisoldipine (M5) Glucuronide [cytosol] | several | - | - | -
beta-glucuronidase reaction product export Nisoldipine (M5), periplasmatic | Nisoldipine (M5) [cytosol] -> Nisoldipine (M5) [periplasm] | several | - | - | -
Nisoldipine (M5) diffusion extracellular to periplasm | Nisoldipine (M5) [extracellular space] <-> Nisoldipine (M5) [periplasm] | several | - | - | -
Norverapamil Glucuronide diffusion extracellular to periplasm | Norverapamil Glucuronide [extracellular space] <-> Norverapamil Glucuronide [periplasm] | several | - | - | -
Glucuronate transport in via proton symport Norverapamil Glucuronide, periplasmatic | H+ [periplasm] + Norverapamil Glucuronide [periplasm] -> H+ [cytosol] + Norverapamil Glucuronide [cytosol] | several | - | - | -
Norverapamil diffusion extracellular to periplasm | Norverapamil [extracellular space] <-> Norverapamil [periplasm] | several | - | - | -
Nitrazepam, Benzalin, Neozepam diffusion extracellular to periplasm | Nitrazepam, Benzalin, Neozepam [extracellular space] <-> Nitrazepam, Benzalin, Neozepam [periplasm] | several | - | - | -
N-Hydroxylated Phenacetin Glucuronide diffusion extracellular to periplasm | N-Hydroxylated Phenacetin Glucuronide [extracellular space] <-> N-Hydroxylated Phenacetin Glucuronide [periplasm] | several | - | - | -
Glucuronate transport in via proton symport N-Hydroxylated Phenacetin Glucuronide, periplasmatic | N-Hydroxylated Phenacetin Glucuronide [periplasm] + H+ [periplasm] -> N-Hydroxylated Phenacetin Glucuronide [cytosol] + H+ [cytosol] | several | - | - | -
beta-glucuronidase reaction product export N-Hydroxylated Phenacetin, periplasmatic | N-Hydroxylated Phenacetin [cytosol] -> N-Hydroxylated Phenacetin [periplasm] | several | - | - | -
N-Hydroxylated Phenacetin diffusion extracellular to periplasm | N-Hydroxylated Phenacetin [extracellular space] <-> N-Hydroxylated Phenacetin [periplasm] | several | - | - | -
O2 transport in via diffusion, periplasmatic | O2 [periplasm] -> O2 [cytosol] | several | - | - | -
O2 diffusion extracellular to periplasm | O2 [extracellular space] <-> O2 [periplasm] | several | - | - | -
Oxaloacetate diffusion extracellular to periplasm | Oxaloacetate [extracellular space] <-> Oxaloacetate [periplasm] | several | 5.3.2.2 | - | -
Oxaloacetate transport in via proton symport reversible, periplasmatic | H+ [periplasm] + Oxaloacetate [periplasm] <-> H+ [cytosol] + Oxaloacetate [cytosol] | several | - | - | -
octadecanoate (n-C18:0) diffusion extracellular to periplasm | octadecanoate (n-C18:0) [extracellular space] <-> octadecanoate (n-C18:0) [periplasm] | several | - | - | -
Octadecanoate transport via proton symport, periplasmatic | H+ [periplasm] + octadecanoate (n-C18:0) [periplasm] -> H+ [cytosol] + octadecanoate (n-C18:0) [cytosol] | several | - | - | -
O-Desmethylepigalantamine Glucuronide diffusion extracellular to periplasm | O-Desmethylepigalantamine Glucuronide [extracellular space] <-> O-Desmethylepigalantamine Glucuronide [periplasm] | several | - | - | -
Glucuronate transport in via proton symport O-Desmethylepigalantamine Glucuronide, periplasmatic | H+ [periplasm] + O-Desmethylepigalantamine Glucuronide [periplasm] -> H+ [cytosol] + O-Desmethylepigalantamine Glucuronide [cytosol] | several | - | - | -
beta-glucuronidase reaction product export O-Desmethylepigalantamine, periplasmatic | O-Desmethylepigalantamine [cytosol] -> O-Desmethylepigalantamine [periplasm] | several | - | - | -
O-Desmethylepigalantamine diffusion extracellular to periplasm | O-Desmethylepigalantamine [extracellular space] <-> O-Desmethylepigalantamine [periplasm] | several | - | - | -
O-Desmethylgalantamine Glucuronide diffusion extracellular to periplasm | O-Desmethylgalantamine Glucuronide [extracellular space] <-> O-Desmethylgalantamine Glucuronide [periplasm] | several | - | - | -
Glucuronate transport in via proton symport O-Desmethylgalantamine Glucuronide, periplasmatic | H+ [periplasm] + O-Desmethylgalantamine Glucuronide [periplasm] -> H+ [cytosol] + O-Desmethylgalantamine Glucuronide [cytosol] | several | - | - | -
beta-glucuronidase reaction product export O-Desmethylgalantamine, periplasmatic | O-Desmethylgalantamine [cytosol] -> O-Desmethylgalantamine [periplasm] | several | - | - | -
O-Desmethylgalantamine diffusion extracellular to periplasm | O-Desmethylgalantamine [extracellular space] <-> O-Desmethylgalantamine [periplasm] | several | - | - | -
Etravarine Monohydroxylated Glucuronide (M7) diffusion extracellular to periplasm | Etravarine Monohydroxylated Glucuronide (M7) [extracellular space] <-> Etravarine Monohydroxylated Glucuronide (M7) [periplasm] | several | - | - | -
Glucuronate transport in via proton symport Etravarine Monohydroxylated Glucuronide (M7), periplasmatic | H+ [periplasm] + Etravarine Monohydroxylated Glucuronide (M7) [periplasm] -> H+ [cytosol] + Etravarine Monohydroxylated Glucuronide (M7) [cytosol] | several | - | - | -
beta-glucuronidase reaction product export Etravarine Monohydroxylated (M1  M2  M3), periplasmatic | Etravarine Monohydroxylated (M1, M2, M3) [cytosol] -> Etravarine Monohydroxylated (M1, M2, M3) [periplasm] | several | - | - | -
Etravarine Monohydroxylated (M1, M2, M3) diffusion extracellular to periplasm | Etravarine Monohydroxylated (M1, M2, M3) [extracellular space] <-> Etravarine Monohydroxylated (M1, M2, M3) [periplasm] | several | - | - | -
Phenobarbital O-Glucuronide diffusion extracellular to periplasm | Phenobarbital O-Glucuronide [extracellular space] <-> Phenobarbital O-Glucuronide [periplasm] | several | - | - | -
Glucuronate transport in via proton symport Phenobarbital O-Glucuronide, periplasmatic | H+ [periplasm] + Phenobarbital O-Glucuronide [periplasm] -> H+ [cytosol] + Phenobarbital O-Glucuronide [cytosol] | several | - | - | -
beta-glucuronidase reaction product export P-Hydroxyphenobarbital, periplasmatic | P-Hydroxyphenobarbital [cytosol] -> P-Hydroxyphenobarbital [periplasm] | several | - | - | -
P-Hydroxyphenobarbital diffusion extracellular to periplasm | P-Hydroxyphenobarbital [extracellular space] <-> P-Hydroxyphenobarbital [periplasm] | several | - | - | -
Oxalate secretion by diffusion, periplasmatic | oxalate(2-) [cytosol] -> oxalate(2-) [periplasm] | several | - | - | -
oxalate(2-) diffusion extracellular to periplasm | oxalate(2-) [extracellular space] <-> oxalate(2-) [periplasm] | several | - | - | -
Lead diffusion extracellular to periplasm | Lead [extracellular space] <-> Lead [periplasm] | several | - | - | -
Lead (Pb+2) ABC transporter, periplasmatic | ATP [cytosol] + H2O [cytosol] + Lead [cytosol] -> ADP [cytosol] + H+ [cytosol] + Lead [periplasm] + phosphate [cytosol] | several | - | - | -
p-Cresol diffusion extracellular to periplasm | p-Cresol [extracellular space] <-> p-Cresol [periplasm] | several | - | - | -
p-cresol transport via proton symport, periplasmatic | H+ [periplasm] + p-Cresol [periplasm] <-> H+ [cytosol] + p-Cresol [cytosol] | several | - | - | -
Protoheme diffusion extracellular to periplasm | Protoheme [extracellular space] <-> Protoheme [periplasm] | several | - | - | -
Heme transport via ABC system, periplasmatic | ATP [cytosol] + H2O [cytosol] + Protoheme [periplasm] -> ADP [cytosol] + H+ [cytosol] + Protoheme [cytosol] + phosphate [cytosol] | several | - | - | -
L-phenylalanine diffusion extracellular to periplasm | L-phenylalanine [extracellular space] <-> L-phenylalanine [periplasm] | several | - | - | -
L-phenylalanine transport via proton symport, periplasmatic | H+ [periplasm] + L-phenylalanine [periplasm] -> H+ [cytosol] + L-phenylalanine [cytosol] | several | - | - | -
Transport of L-Phenylalanine  via Diffusion, periplasmatic | L-phenylalanine [periplasm] <-> L-phenylalanine [cytosol] | several | - | - | -
3-(3-Hydroxyphenyl)Propionate Glucuronide diffusion extracellular to periplasm | 3-(3-Hydroxyphenyl)Propionate Glucuronide [extracellular space] <-> 3-(3-Hydroxyphenyl)Propionate Glucuronide [periplasm] | several | - | - | -
Glucuronate transport in via proton symport 3-(3-Hydroxyphenyl)Propionate Glucuronide, periplasmatic | H+ [periplasm] + 3-(3-Hydroxyphenyl)Propionate Glucuronide [periplasm] -> H+ [cytosol] + 3-(3-Hydroxyphenyl)Propionate Glucuronide [cytosol] | several | - | - | -
beta-glucuronidase reaction product export 3-(3-hydroxyphenyl)propionate, periplasmatic | p-hydroxyphenylpropionic acid [cytosol] -> p-hydroxyphenylpropionic acid [periplasm] | several | - | - | -
p-hydroxyphenylpropionic acid diffusion extracellular to periplasm | p-hydroxyphenylpropionic acid [extracellular space] <-> p-hydroxyphenylpropionic acid [periplasm] | several | - | - | -
Phenacetin Glucuronide diffusion extracellular to periplasm | Phenacetin Glucuronide [extracellular space] <-> Phenacetin Glucuronide [periplasm] | several | - | - | -
Glucuronate transport in via proton symport Phenacetin Glucuronide, periplasmatic | H+ [periplasm] + Phenacetin Glucuronide [periplasm] -> H+ [cytosol] + Phenacetin Glucuronide [cytosol] | several | - | - | -
Pimelate diffusion extracellular to periplasm | Pimelate [extracellular space] <-> Pimelate [periplasm] | several | - | - | -
pimelate transport via diffusion, reversible, periplasmatic | Pimelate [periplasm] <-> Pimelate [cytosol] | several | - | - | -
phosphate transport via ABC system, periplasmatic | ATP [cytosol] + H2O [cytosol] + phosphate [periplasm] -> ADP [cytosol] + H+ [cytosol] + 2 phosphate [cytosol] | several | - | - | -
PIt6b irreversible, periplasmatic | H+ [periplasm] + phosphate [periplasm] -> H+ [cytosol] + phosphate [cytosol] | several | - | - | -
PIt7ir, periplasmatic | 3 Sodium [periplasm] + phosphate [periplasm] -> 3 Sodium [cytosol] + phosphate [cytosol] | several | - | - | -
hydrogenphosphate diffusion extracellular to periplasm | phosphate [extracellular space] <-> phosphate [periplasm] | several | - | - | -
(R)-Pantothenate diffusion extracellular to periplasm | (R)-Pantothenate [extracellular space] <-> (R)-Pantothenate [periplasm] | several | - | - | -
Pantothenate sodium symporter, periplasmatic | Sodium [periplasm] + (R)-Pantothenate [periplasm] -> Sodium [cytosol] + (R)-Pantothenate [cytosol] | several | - | - | -
Propionate transport via proton symport reversible, periplasmatic | H+ [cytosol] + Propionate [cytosol] <-> H+ [periplasm] + Propionate [periplasm] | several | - | - | -
propionate diffusion extracellular to periplasm | Propionate [extracellular space] <-> Propionate [periplasm] | several | - | - | -
Diphosphate export via proton symport, periplasmatic | H+ [cytosol] + Diphosphate [cytosol] -> H+ [periplasm] + Diphosphate [periplasm] | several | - | - | -
Diphosphate diffusion extracellular to periplasm | Diphosphate [extracellular space] <-> Diphosphate [periplasm] | several | - | - | -
Phenylpropanoate diffusion extracellular to periplasm | Phenylpropanoate [extracellular space] <-> Phenylpropanoate [periplasm] | several | - | - | -
3-phenylpropionate transport via proton symport, reversible, periplasmatic | H+ [periplasm] + Phenylpropanoate [periplasm] <-> H+ [cytosol] + Phenylpropanoate [cytosol] | several | - | - | -
Probenecid Acyl Beta-D-Glucuronide diffusion extracellular to periplasm | Probenecid Acyl Beta-D-Glucuronide [extracellular space] <-> Probenecid Acyl Beta-D-Glucuronide [periplasm] | several | - | - | -
Glucuronate transport in via proton symport Probenecid Acyl Beta-D-Glucuronide, periplasmatic | H+ [periplasm] + Probenecid Acyl Beta-D-Glucuronide [periplasm] -> H+ [cytosol] + Probenecid Acyl Beta-D-Glucuronide [cytosol] | several | - | - | -
beta-glucuronidase reaction product export Probenecid, periplasmatic | Probenecid [cytosol] -> Probenecid [periplasm] | several | - | - | -
Probenecid diffusion extracellular to periplasm | Probenecid [extracellular space] <-> Probenecid [periplasm] | several | - | - | -
Prontosil Glucuronide diffusion extracellular to periplasm | Prontosil Glucuronide [extracellular space] <-> Prontosil Glucuronide [periplasm] | several | - | - | -
Glucuronate transport in via proton symport Prontosil Glucuronide, periplasmatic | H+ [periplasm] + Prontosil Glucuronide [periplasm] -> H+ [cytosol] + Prontosil Glucuronide [cytosol] | several | - | - | -
beta-glucuronidase reaction product export Prontosil, periplasmatic | Prontosil [cytosol] -> Prontosil [periplasm] | several | - | - | -
Prontosil diffusion extracellular to periplasm | Prontosil [extracellular space] <-> Prontosil [periplasm] | several | - | - | -
Propranolol Glucuronide diffusion extracellular to periplasm | Propranolol Glucuronide [extracellular space] <-> Propranolol Glucuronide [periplasm] | several | - | - | -
Glucuronate transport in via proton symport Propranolol Glucuronide, periplasmatic | H+ [periplasm] + Propranolol Glucuronide [periplasm] -> H+ [cytosol] + Propranolol Glucuronide [cytosol] | several | - | - | -
beta-glucuronidase reaction product export Propranolol, periplasmatic | Propranolol [cytosol] -> Propranolol [periplasm] | several | - | - | -
Propranolol diffusion extracellular to periplasm | Propranolol [extracellular space] <-> Propranolol [periplasm] | several | - | - | -
L-proline diffusion extracellular to periplasm | L-proline [extracellular space] <-> L-proline [periplasm] | several | - | - | -
Transport of Proline via Pat4, periplasmatic | L-proline [periplasm] <-> L-proline [cytosol] | several | - | - | -
L-proline transport via ABC system, periplasmatic | ATP [cytosol] + H2O [cytosol] + L-proline [periplasm] -> ADP [cytosol] + H+ [cytosol] + phosphate [cytosol] + L-proline [cytosol] | several | - | - | -
L proline transport in via proton symport, periplasmatic | H+ [periplasm] + L-proline [periplasm] -> H+ [cytosol] + L-proline [cytosol] | several | - | - | -
Na+/Proline-L Symporter, periplasmatic | Sodium [periplasm] + L-proline [periplasm] -> Sodium [cytosol] + L-proline [cytosol] | several | - | - | -
Paroxetine Mii Glucuronide diffusion extracellular to periplasm | Paroxetine Mii Glucuronide [extracellular space] <-> Paroxetine Mii Glucuronide [periplasm] | several | - | - | -
Glucuronate transport in via proton symport Paroxetine Mii Glucuronide, periplasmatic | H+ [periplasm] + Paroxetine Mii Glucuronide [periplasm] -> H+ [cytosol] + Paroxetine Mii Glucuronide [cytosol] | several | - | - | -
beta-glucuronidase reaction product export Paroxetine Mii, periplasmatic | Paroxetine Mii [cytosol] -> Paroxetine Mii [periplasm] | several | - | - | -
Paroxetine Mii diffusion extracellular to periplasm | Paroxetine Mii [extracellular space] <-> Paroxetine Mii [periplasm] | several | - | - | -
Paroxetine Mi Glucuronide diffusion extracellular to periplasm | Paroxetine Mi Glucuronide [extracellular space] <-> Paroxetine Mi Glucuronide [periplasm] | several | - | - | -
Glucuronate transport in via proton symport Paroxetine Mi Glucuronide, periplasmatic | H+ [periplasm] + Paroxetine Mi Glucuronide [periplasm] -> H+ [cytosol] + Paroxetine Mi Glucuronide [cytosol] | several | - | - | -
beta-glucuronidase reaction product export Paroxetine Mi, periplasmatic | Paroxetine Mi [cytosol] -> Paroxetine Mi [periplasm] | several | - | - | -
Paroxetine Mi diffusion extracellular to periplasm | Paroxetine Mi [extracellular space] <-> Paroxetine Mi [periplasm] | several | - | - | -
Putrescine diffusion extracellular to periplasm | Putrescine [extracellular space] <-> Putrescine [periplasm] | several | - | - | -
Putrescine-ABC transport, periplasmatic | ATP [cytosol] + H2O [cytosol] + Putrescine [periplasm] -> ADP [cytosol] + H+ [cytosol] + phosphate [cytosol] + Putrescine [cytosol] | several | 3.6.3.31 | - | -
putrescine transport in via proton symport, periplasmatic | H+ [periplasm] + Putrescine [periplasm] -> H+ [cytosol] + Putrescine [cytosol] | several | - | - | -
pitavastatin-glucuronide diffusion extracellular to periplasm | pitavastatin-glucuronide [extracellular space] <-> pitavastatin-glucuronide [periplasm] | several | - | - | -
Glucuronate transport in via proton symport pitavastatin-glucuronide, periplasmatic | H+ [periplasm] + pitavastatin-glucuronide [periplasm] -> H+ [cytosol] + pitavastatin-glucuronide [cytosol] | several | - | - | -
beta-glucuronidase reaction product export pitavastatin, periplasmatic | pitavastatin [cytosol] -> pitavastatin [periplasm] | several | - | - | -
pitavastatin diffusion extracellular to periplasm | pitavastatin [extracellular space] <-> pitavastatin [periplasm] | several | - | - | -
pravastatin glucuronide diffusion extracellular to periplasm | pravastatin glucuronide [extracellular space] <-> pravastatin glucuronide [periplasm] | several | - | - | -
Glucuronate transport in via proton symport pravastatin glucuronide, periplasmatic | H+ [periplasm] + pravastatin glucuronide [periplasm] -> H+ [cytosol] + pravastatin glucuronide [cytosol] | several | - | - | -
beta-glucuronidase reaction product export pravastatin, periplasmatic | pravastatin [cytosol] -> pravastatin [periplasm] | several | - | - | -
pravastatin diffusion extracellular to periplasm | pravastatin [extracellular space] <-> pravastatin [periplasm] | several | - | - | -
pyruvate diffusion extracellular to periplasm | Pyruvate [extracellular space] <-> Pyruvate [periplasm] | several | - | - | -
Ubiquinone-8 diffusion extracellular to periplasm | Ubiquinone-8 [extracellular space] <-> Ubiquinone-8 [periplasm] | several | - | - | -
Lactam N-Glucuronide Of R406 diffusion extracellular to periplasm | Lactam N-Glucuronide Of R406 [extracellular space] <-> Lactam N-Glucuronide Of R406 [periplasm] | several | - | - | -
Glucuronate transport in via proton symport Lactam N-Glucuronide Of R406, periplasmatic | H+ [periplasm] + Lactam N-Glucuronide Of R406 [periplasm] -> H+ [cytosol] + Lactam N-Glucuronide Of R406 [cytosol] | several | - | - | -
beta-glucuronidase reaction product export R406, periplasmatic | R406 [cytosol] -> R406 [periplasm] | several | - | - | -
R406 diffusion extracellular to periplasm | R406 [extracellular space] <-> R406 [periplasm] | several | - | - | -
Glucuronide R529 diffusion extracellular to periplasm | Glucuronide R529 [extracellular space] <-> Glucuronide R529 [periplasm] | several | - | - | -
Glucuronate transport in via proton symport Glucuronide R529, periplasmatic | H+ [periplasm] + Glucuronide R529 [periplasm] -> H+ [cytosol] + Glucuronide R529 [cytosol] | several | - | - | -
beta-glucuronidase reaction product export R529, periplasmatic | R529 [cytosol] -> R529 [periplasm] | several | - | - | -
R529 diffusion extracellular to periplasm | R529 [extracellular space] <-> R529 [periplasm] | several | - | - | -
regorafenib-N-?î?Ö-glucuronide diffusion extracellular to periplasm | regorafenib-N-ß-glucuronide [extracellular space] <-> regorafenib-N-ß-glucuronide [periplasm] | several | - | - | -
Glucuronate transport in via proton symport regorafenib-glucuronide, periplasmatic | H+ [periplasm] + regorafenib-N-ß-glucuronide [periplasm] -> H+ [cytosol] + regorafenib-N-ß-glucuronide [cytosol] | several | - | - | -
beta-glucuronidase reaction product export regorafenib, periplasmatic | Regorafenib [cytosol] -> Regorafenib [periplasm] | several | - | - | -
Regorafenib diffusion extracellular to periplasm | Regorafenib [extracellular space] <-> Regorafenib [periplasm] | several | - | - | -
Repaglinide Acyl-Beta-D-Glucuronide diffusion extracellular to periplasm | Repaglinide Acyl-Beta-D-Glucuronide [extracellular space] <-> Repaglinide Acyl-Beta-D-Glucuronide [periplasm] | several | - | - | -
Glucuronate transport in via proton symport Repaglinide Acyl-Beta-D-Glucuronide, periplasmatic | H+ [periplasm] + Repaglinide Acyl-Beta-D-Glucuronide [periplasm] -> H+ [cytosol] + Repaglinide Acyl-Beta-D-Glucuronide [cytosol] | several | - | - | -
beta-glucuronidase reaction product export Repaglinide, periplasmatic | Repaglinide [cytosol] -> Repaglinide [periplasm] | several | - | - | -
Repaglinide diffusion extracellular to periplasm | Repaglinide [extracellular space] <-> Repaglinide [periplasm] | several | - | - | -
D-ribose diffusion extracellular to periplasm | D-ribose [extracellular space] <-> D-ribose [periplasm] | several | - | - | -
D-ribose transport via ABC system, periplasmatic | ATP [cytosol] + H2O [cytosol] + D-ribose [periplasm] -> ADP [cytosol] + H+ [cytosol] + phosphate [cytosol] + D-ribose [cytosol] | several | 3.6.3.17 | - | -
D-ribose transport out via ABC system, periplasmatic | ATP [cytosol] + H2O [cytosol] + D-ribose [cytosol] -> ADP [cytosol] + H+ [cytosol] + phosphate [cytosol] + D-ribose [periplasm] | several | - | - | -
L-Rhamnose diffusion extracellular to periplasm | L-Rhamnose [extracellular space] <-> L-Rhamnose [periplasm] | several | - | - | -
L-rhamnose transport via proton symport, periplasmatic | H+ [periplasm] + L-Rhamnose [periplasm] <-> H+ [cytosol] + L-Rhamnose [cytosol] | several | - | - | -
SKF 104557 Carbamyl Glucuronide diffusion extracellular to periplasm | SKF 104557 Carbamyl Glucuronide [extracellular space] <-> SKF 104557 Carbamyl Glucuronide [periplasm] | several | - | - | -
Glucuronate transport in via proton symport SKF 104557 Carbamyl Glucuronide, periplasmatic | H+ [periplasm] + SKF 104557 Carbamyl Glucuronide [periplasm] -> H+ [cytosol] + SKF 104557 Carbamyl Glucuronide [cytosol] | several | - | - | -
beta-glucuronidase reaction product export SKF 104557  (N-Despropyl Ropinirole), periplasmatic | SKF 104557 (N-Despropyl Ropinirole) [cytosol] -> SKF 104557 (N-Despropyl Ropinirole) [periplasm] | several | - | - | -
SKF 104557  (N-Despropyl Ropinirole) diffusion extracellular to periplasm | SKF 104557 (N-Despropyl Ropinirole) [extracellular space] <-> SKF 104557 (N-Despropyl Ropinirole) [periplasm] | several | - | - | -
SKF 96990 Glucuronide diffusion extracellular to periplasm | SKF 96990 Glucuronide [extracellular space] <-> SKF 96990 Glucuronide [periplasm] | several | - | - | -
Glucuronate transport in via proton symport SKF 96990 Glucuronide, periplasmatic | H+ [periplasm] + SKF 96990 Glucuronide [periplasm] -> H+ [cytosol] + SKF 96990 Glucuronide [cytosol] | several | - | - | -
beta-glucuronidase reaction product export SKF 96990, periplasmatic | SKF 96990 [cytosol] -> SKF 96990 [periplasm] | several | - | - | -
SKF 96990 diffusion extracellular to periplasm | SKF 96990 [extracellular space] <-> SKF 96990 [periplasm] | several | - | - | -
SKF 89124 Glucuronide diffusion extracellular to periplasm | SKF 89124 Glucuronide [extracellular space] <-> SKF 89124 Glucuronide [periplasm] | several | - | - | -
Glucuronate transport in via proton symport SKF 89124 Glucuronide, periplasmatic | H+ [periplasm] + SKF 89124 Glucuronide [periplasm] -> H+ [cytosol] + SKF 89124 Glucuronide [cytosol] | several | - | - | -
beta-glucuronidase reaction product export Hydroxy Ropinirole, periplasmatic | Hydroxy Ropinirole [cytosol] -> Hydroxy Ropinirole [periplasm] | several | - | - | -
Hydroxy Ropinirole diffusion extracellular to periplasm | Hydroxy Ropinirole [extracellular space] <-> Hydroxy Ropinirole [periplasm] | several | - | - | -
rosuvastatin-glucuronide diffusion extracellular to periplasm | rosuvastatin-glucuronide [extracellular space] <-> rosuvastatin-glucuronide [periplasm] | several | - | - | -
Glucuronate transport in via proton symport rosuvastatin-glucuronide, periplasmatic | H+ [periplasm] + rosuvastatin-glucuronide [periplasm] -> H+ [cytosol] + rosuvastatin-glucuronide [cytosol] | several | - | - | -
beta-glucuronidase reaction product export rosuvastatin, periplasmatic | rosuvastatin [cytosol] -> rosuvastatin [periplasm] | several | - | - | -
rosuvastatin diffusion extracellular to periplasm | rosuvastatin [extracellular space] <-> rosuvastatin [periplasm] | several | - | - | -
R-6-Hydroxywarfarin Glucuronate diffusion extracellular to periplasm | R-6-Hydroxywarfarin Glucuronate [extracellular space] <-> R-6-Hydroxywarfarin Glucuronate [periplasm] | several | - | - | -
Glucuronate transport in via proton symport R-6-Hydroxywarfarin Glucuronate, periplasmatic | R-6-Hydroxywarfarin Glucuronate [periplasm] + H+ [periplasm] -> R-6-Hydroxywarfarin Glucuronate [cytosol] + H+ [cytosol] | several | - | - | -
beta-glucuronidase reaction product export R-6-Hydroxywarfarin, periplasmatic | R-6-Hydroxywarfarin [cytosol] -> R-6-Hydroxywarfarin [periplasm] | several | - | - | -
R-6-Hydroxywarfarin diffusion extracellular to periplasm | R-6-Hydroxywarfarin [extracellular space] <-> R-6-Hydroxywarfarin [periplasm] | several | - | - | -
R-7-Hydroxy Warfarin Glucuronate diffusion extracellular to periplasm | R-7-Hydroxy Warfarin Glucuronate [extracellular space] <-> R-7-Hydroxy Warfarin Glucuronate [periplasm] | several | - | - | -
Glucuronate transport in via proton symport R-7-Hydroxy Warfarin Glucuronate, periplasmatic | R-7-Hydroxy Warfarin Glucuronate [periplasm] + H+ [periplasm] -> R-7-Hydroxy Warfarin Glucuronate [cytosol] + H+ [cytosol] | several | - | - | -
beta-glucuronidase reaction product export R-7-Hydroxywarfarin, periplasmatic | R-7-Hydroxywarfarin [cytosol] -> R-7-Hydroxywarfarin [periplasm] | several | - | - | -
R-7-Hydroxywarfarin diffusion extracellular to periplasm | R-7-Hydroxywarfarin [extracellular space] <-> R-7-Hydroxywarfarin [periplasm] | several | - | - | -
R-8-Hydroxywarfarin Glucuronate diffusion extracellular to periplasm | R-8-Hydroxywarfarin Glucuronate [extracellular space] <-> R-8-Hydroxywarfarin Glucuronate [periplasm] | several | - | - | -
Glucuronate transport in via proton symport R-8-Hydroxywarfarin Glucuronate, periplasmatic | R-8-Hydroxywarfarin Glucuronate [periplasm] + H+ [periplasm] -> R-8-Hydroxywarfarin Glucuronate [cytosol] + H+ [cytosol] | several | - | - | -
beta-glucuronidase reaction product export R-8-Hydroxywarfarin, periplasmatic | R-8-Hydroxywarfarin [cytosol] -> R-8-Hydroxywarfarin [periplasm] | several | - | - | -
R-8-Hydroxywarfarin diffusion extracellular to periplasm | R-8-Hydroxywarfarin [extracellular space] <-> R-8-Hydroxywarfarin [periplasm] | several | - | - | -
Salicin diffusion extracellular to periplasm | Salicin [extracellular space] <-> Salicin [periplasm] | several | - | - | -
salicin transport via PEP:Pyr PTS, periplasmatic | Phosphoenolpyruvate [cytosol] + Salicin [periplasm] -> Pyruvate [cytosol] + Salicin 6-phosphate [cytosol] | several | - | - | -
D-glucitol diffusion extracellular to periplasm | D-glucitol [extracellular space] <-> D-glucitol [periplasm] | several | - | - | -
D sorbitol transport via PEPPyr PTS, periplasmatic | Phosphoenolpyruvate [cytosol] + D-glucitol [periplasm] -> Pyruvate [cytosol] + D-Sorbitol 6-phosphate [cytosol] | several | - | - | -
D sorbitol transport in via proton symport, periplasmatic | H+ [periplasm] + D-glucitol [periplasm] <-> H+ [cytosol] + D-glucitol [cytosol] | several | - | - | -
beta-glucuronidase reaction product export Sb-611855 (Intermediate Of M3), periplasmatic | Sb-611855 (Intermediate Of M3) [cytosol] -> Sb-611855 (Intermediate Of M3) [periplasm] | several | - | - | -
Sb-611855 (Intermediate Of M3) diffusion extracellular to periplasm | Sb-611855 (Intermediate Of M3) [extracellular space] <-> Sb-611855 (Intermediate Of M3) [periplasm] | several | - | - | -
beta-glucuronidase reaction product export Sb_Y (Intermediate Of M4), periplasmatic | Sb_Y (Intermediate Of M4) [cytosol] -> Sb_Y (Intermediate Of M4) [periplasm] | several | - | - | -
Sb_Y (Intermediate Of M4) diffusion extracellular to periplasm | Sb_Y (Intermediate Of M4) [extracellular space] <-> Sb_Y (Intermediate Of M4) [periplasm] | several | - | - | -